filtered-Reactions.tbl (DriesClose/Validation-PaRMMoSaHN): TYR-DEG-4HPAC
Organism: an organism or community that the file does not name
18 reactions and 1 gene.

1. Tryptamine:oxygen oxidoreductase(deaminating)(flavin-containing) (rxn01564_c0), EC 1.4.3.4, 1.4.3.9
   H2O + O2 + Tryptamine -> NH3 + H2O2 + Indoleacetaldehyde  (cytosol)
   Genes: KDHFCO_01795

2. Tyramine:oxygen oxidoreductase(deaminating)(flavin-containing) (rxn01715_c0), EC 1.4.3.4, 1.4.3.9
   H2O + O2 + Tyramine -> NH3 + H2O2 + 4-Hydroxyphenylacetaldehyde  (cytosol)
   Genes: KDHFCO_01795

3. Aminoacetone:oxygen oxidoreductase(deaminating)(flavin-containing) (rxn01833_c0), EC 1.4.3.4, 1.4.3.9
   H2O + O2 + Aminoacetone -> NH3 + H2O2 + 2-Oxopropanal  (cytosol)
   Genes: KDHFCO_01795

4. 4-[(1R)-2-Amino-1-hydroxyethyl]-1,2-benzenediol:oxygen oxidoreductase(deaminating)(flavin-containing) (rxn01836_c0), EC 1.4.3.4, 1.4.3.9
   H2O + O2 + Arterenol -> NH3 + H2O2 + 3,4-Dihydroxymandelaldehyde  (cytosol)
   Genes: KDHFCO_01795

5. Phenethylamine:oxygen oxidoreductase (deaminating) (rxn01903_c0), EC 1.4.3.4, 1.4.3.9
   H2O + O2 + Phenethylamine -> NH3 + H2O2 + alpha-Tolualdehyde  (cytosol)
   Genes: KDHFCO_01795

6. 5-Hydroxytryptamine:oxygen oxidoreductase(deaminating)(flavin-containing) (rxn02081_c0), EC 1.4.3.4, 1.4.3.9
   H2O + O2 + Serotonin -> NH3 + H2O2 + 5-Hydroxyindoleacetaldehyde  (cytosol)
   Genes: KDHFCO_01795

7. 4-[(1R)-1-Hydroxy-2-(methylamino)ethyl]-1,2-benzenediol:oxygen oxidoreductase(deaminating)(flavin-containing) (rxn02087_c0), EC 1.4.3.4, 1.4.3.9
   H2O + O2 + L-Adrenaline -> H2O2 + Methanamine + 3,4-Dihydroxymandelaldehyde  (cytosol)
   Genes: KDHFCO_01795

8. N-Acetylputrescine:oxygen oxidoreductase(deaminating)(flavin-containing) (rxn02826_c0), EC 1.4.3.4, 1.4.3.9
   H2O + O2 + N-Acetylputrescine -> NH3 + H2O2 + N4-Acetylaminobutanal  (cytosol)
   Genes: KDHFCO_01795

9. 4-(2-Aminoethyl)-1,2-benzenediol:oxygen oxidoreductase(deaminating)(flavin-containing) (rxn02993_c0), EC 1.4.3.4, 1.4.3.9
   H2O + O2 + Dopamine -> NH3 + H2O2 + Protocatechuatealdehyde  (cytosol)
   Genes: KDHFCO_01795

10. N-Methylhistamine:oxygen oxidoreductase (deaminating) (copper-containing) (rxn03195_c0), EC 1.4.3.4, 1.4.3.9
   H2O + O2 + 3-Methylhistamine -> NH3 + H2O2 + Methylimidazoleacetaldehyde  (cytosol)
   Genes: KDHFCO_01795

11. 3-Methoxytyramine:oxygen oxidoreductase (deaminating) (copper-containing) (rxn03342_c0), EC 1.4.3.4, 1.4.3.9
   H2O + O2 + 3-Methoxytyramine -> NH3 + H2O2 + 3-Methoxy-4-hydroxyphenylacetaldehyde  (cytosol)
   Genes: KDHFCO_01795

12. L-Normetanephrine:oxygen oxidoreductase (deaminating) (copper-containing) (rxn03345_c0), EC 1.4.3.4, 1.4.3.9
   H2O + O2 + L-Normetanephrine -> NH3 + H2O2 + 3-Methoxy-4-hydroxyphenylglycolaldehyde  (cytosol)
   Genes: KDHFCO_01795

13. L-Metanephrine:oxygen oxidoreductase (deaminating) (flavin-containing) (rxn03346_c0), EC 1.4.3.4, 1.4.3.9
   H2O + O2 + L-Metanephrine -> H2O2 + Methanamine + 3-Methoxy-4-hydroxyphenylglycolaldehyde  (cytosol)
   Genes: KDHFCO_01795

14. 3-Hydroxykynurenamine:oxygen oxidoreductase(deaminating)(flavin-containing) (rxn03358_c0), EC 1.4.3.4, 1.4.3.9
   O2 + 3-Hydroxykynurenamine -> NH3 + H2O2 + Quinoline-4,8-diol  (cytosol)
   Genes: KDHFCO_01795

15. 5-Hydroxykynurenamine:oxygen oxidoreductase(deaminating)(flavin-containing) (rxn03359_c0), EC 1.4.3.4, 1.4.3.9
   O2 + 5-Hydroxykynurenamine -> NH3 + H2O2 + Quinoline-4,6-diol  (cytosol)
   Genes: KDHFCO_01795

16. didemethylcitalopram:oxygen oxidoreductase(deaminating)(flavin-containing) (rxn11875_c0), EC 1.4.3.4, 1.4.3.9
   H2O + O2 + Didemethylcitalopram -> NH3 + H2O2 + Citalopram aldehyde  (cytosol)
   Genes: KDHFCO_01795

17. Citalopram:oxygen oxidoreductase(deaminating)(flavin-containing) (rxn12038_c0), EC 1.4.3.4, 1.4.3.9
   H2O + O2 + Citalopram -> H2O2 + Citalopram aldehyde + (CH3)2NH  (cytosol)
   Genes: KDHFCO_01795

18. Demethylcitalopram:oxygen oxidoreductase(deaminating)(flavin-containing) (rxn12039_c0), EC 1.4.3.4, 1.4.3.9
   H2O + O2 + Demethylcitalopram -> H2O2 + Methanamine + Citalopram aldehyde  (cytosol)
   Genes: KDHFCO_01795